B_fragilis_HM_714 (behzadk/ParaGEM): Exchange and demand reactions
Organism: an organism or community that the file does not name
165 reactions.

Boundary reactions, extracellular space, both ways: D-Glucose; H2O; 1,4-alpha-D-glucan; H+; Bicarbonate; 2-Phosphoglycolate; L-Leucine; 3'-AMP; 3'-cmp; 3'-GMP; 3 Hydroxyphenylacetic acid; 3-Methylbutanoic acid; 3'-UMP; 4-Hydroxybenzoate; L-Alanine; Chloride; L-alanine-D-glutamate-meso-2,6-diaminoheptanedioate-D-alanine; L-Arabinose; Alpha-L-Arabinan (3 subunits); L Arabinitol; 4-Aminobutanoate; Acetaldehyde; Acetate; Choline; Phosphate; Adenosine; Inosine; Ammonium; Adenine; L-Malate; D-Alanyl-D-alanine; L-Asparagine; D-Alanine; L-Glutamine; L-Arginine; Allantoin; Cys-Gly; Maltose; Maltotriose; Starch n=1200 repeat units (300 repeat units amylose, 900 repeat units amylopectin, corresponds to potatoe starch); Amylose (n=300 repeat units, alpha-1,4-glc); D Arabinose; Fe3+; L-Aspartate; Arsenite; Arsenate; Potassium; L-Proline; Cellobiose; Methanol; Butyrate (n-C4:0); Benzoate; Calcium; Choline sulfate; Chorismate; Citrate; Magnesium; Mn2+; Co2+; Zinc; Succinate; Formate; CO2; Cytosine; Cu2+; L-Glutamate; Cytidine; Deoxyadenosine; Deoxyinosine; Decanoate (n-C10:0); Deoxycytidine; Dodecanoate (n-C12:0); Deoxyguanosine; Dihydroxyacetone; D-Lactate; D-Serine; Deoxyuridine; Phosphoethanolamine KDO(2)-lipid (A); D-Galacturonate; Hexadecanoate (n-C16:0); Ethanolamine; Ethanol; H2; Fe2+; Enterochelin; Fe-enterobactin; L-Fucose; Fumarate; Sn-Glycero-3-phosphoethanolamine; D-Galactose; Galactomannan(n=4 repeat units mannose, alpha-1,4 man); Galactomannan (n=600 repeat units mannose, alpha-1,4 man); Galactomannan(n=6 repeat units mannose, alpha-1,4 man); Galactitol; D-Glucosamine; Reduced glutathione; D-Glucuronate; Beta-1,3/1,4-glucan (Barley, n=6, Glc beta1->3,4 Glc); Beta-1,3/1,4-glucan (Barley, n=4, Glc beta1->3,4 Glc); Glycerol 3-phosphate; Glycine betaine; Glycolate; Glycogen (n=1500 repeat units) (glc alpha 1,4/6 glc); Glycerol; 4-Amino-4-deoxy-L-arabinose modified core oligosaccharide lipid A (G. metallireducens, variant 2); Guanosine; Oxidized glutathione; Hydrogen peroxide; Guanine; Hydrogen sulfide; L-Histidine; 4-Hydroxyphenylacetate; Hypoxanthine; Indole 3 acetaldehyde; L-Isoleucine; Myo-Inositol; Lactose; KDO(2)-lipid (A); L-Lactate; Laminaribiose; Laminarin (n=30 repeat units, beta -1,3 glc); Maltohexaose; Maltotetraose; Mannotetraose; Melibiose; L-Methionine; L-methionine-R-sulfoxide; Undecaprenyl-diphospho-N-acetylmuramoyl-(N-acetylglucosamine)-L-ala-D-glu-meso-2,6-diaminopimeloyl-D-ala-D-ala; Nitrous oxide; NMN; Nitrite; Nitrate; Nitric oxide; Uridine; Octanoate (n-C8:0); Phenylacetic acid; Propionate (n-C3:0); L-Prolinylglycine; Pullulan (n=1200 repeat units, alpha-1,4 and alph-1,6 bounds); Pyruvate; Sulfate; L-Valine; Raffinose; Spermidine; Urea; D-Ribose; Salmochelin-S4-Fe-III; Salmochelin-S4; D-Sorbitol; Sulfur.
Boundary reactions, extracellular space, both ways: Sucrose; D-tartrate; Thymidine; Toluene; UDP-N-acetyl-D-glucosamine; Uracil; Xanthine; Xanthosine; Xylan (4 backbone units, 1 glcur side chain); Xylotriose; D-Xylose; Xylobiose.
Boundary reactions, cytosol, leaves the system: 4-Hydroxy-benzyl alcohol; 5'-deoxyribose; Lipoate (protein bound).